Phosphatidylcholine Biosynthesis PC(22:1(13Z)/18:4(6Z,9Z,12Z,15Z)) (SMP0150350, PW152019)

Organism: Bos taurus
Category: Metabolite Pathway / Metabolic
Propagated by homology from SMP0014835

Summary
Phosphatidylcholines (PC) are a class of phospholipids that incorporate a phosphocholine headgroup into a diacylglycerol backbone. They are the most abundant phospholipid in eukaryotic cell membranes and has both structural and signalling roles. In eukaryotes, there exist two phosphatidylcholine biosynthesis pathways: the Kennedy pathway and the methylation pathway. The Kennedy pathway begins with the direct phosphorylation of free choline into phosphocholine followed by conversion into CDP-choline and subsequently phosphatidylcholine. It is the major synthesis route in animals. The methylation pathway involves the 3 successive methylations of phosphatidylethanolamine to form phosphatidylcholine. The first reaction of the Kennedy pathway involves the cytosol-localized enzyme choline/ethanolamine kinase catalyzing the conversion of choline into phosphocholine. Second, choline-phosphate cytidylyltransferase, localized to the endoplasmic reticulum membrane, catalyzes the conversion of phosphocholine to CDP-choline. Last, choline/ethanolaminephosphotransferase catalyzes phosphatidylcholine biosynthesis from CDP-choline. It requires either magnesium or manganese ions as cofactors. A parallel Kennedy pathway forms phosphatidylethanolamine from ethanolamine - the only difference being a different enzyme, ethanolamine-phosphate cytidylyltransferase, catalyzing the second step. Phosphatidylethanolamine is also synthesized from phosphatidylserine in the mitochondrial membrane by phosphatidylserine decarboxylase. Phosphatidylethanolamine funnels into the methylation pathway in which phosphatidylethanolamine N-methyltransferase (PEMT) then catalyzes three sequential N-methylation steps to convert phosphatidylethanolamine to phosphatidylcholine. PEMT uses S-adenosyl-L-methionine as a methyl donor.

Proteins
Ethanolamine-phosphate cytidylyltransferase (PCYT2, Q5EA75); Phosphatidylethanolamine N-methyltransferase (PEMT, Q7YRH6); Choline-phosphate cytidylyltransferase; Choline/ethanolamine kinase; Choline/EthanolaminePhosphoTransferase

Genes in the diagram
CHKA, CHPT1

Metabolites
Adenosine diphosphate; Adenosine triphosphate; Carbon dioxide; CDP-Choline; CDP-ethanolamine; Choline; Cytidine monophosphate; Cytidine triphosphate; DG(22:1(13Z)/18:4(6Z,9Z,12Z,15Z)/0:0); Ethanolamine; Hydrogen Ion; O-Phosphoethanolamine; PC(22:1(13Z)/18:4(6Z,9Z,12Z,15Z)); PE(22:1(13Z)/18:4(6Z,9Z,12Z,15Z)); PE-NMe(22:1(13Z)/18:4(6Z,9Z,12Z,15Z)); PE-NMe2(22:1(13Z)/18:4(6Z,9Z,12Z,15Z)); Phosphorylcholine; PS(22:1(13Z)/18:4(6Z,9Z,12Z,15Z)); Pyrophosphate; S-Adenosylhomocysteine; S-Adenosylmethionine

Reactions among these elements
1. Ethanolamine + Adenosine triphosphate => O-Phosphoethanolamine + Adenosine diphosphate + Hydrogen Ion; catalysed by Choline/ethanolamine kinase
2. Cytidine triphosphate + O-Phosphoethanolamine => Pyrophosphate + CDP-ethanolamine; catalysed by Ethanolamine-phosphate cytidylyltransferase (PCYT2)
3. CDP-ethanolamine + DG(22:1(13Z)/18:4(6Z,9Z,12Z,15Z)/0:0) => Cytidine monophosphate + PE(22:1(13Z)/18:4(6Z,9Z,12Z,15Z)); catalysed by Choline/ethanolaminephosphotransferase
4. S-Adenosylmethionine + PE(22:1(13Z)/18:4(6Z,9Z,12Z,15Z)) => S-Adenosylhomocysteine + PE-NMe(22:1(13Z)/18:4(6Z,9Z,12Z,15Z)); catalysed by Phosphatidylethanolamine N-methyltransferase
5. PE-NMe(22:1(13Z)/18:4(6Z,9Z,12Z,15Z)) + S-Adenosylmethionine => PE-NMe2(22:1(13Z)/18:4(6Z,9Z,12Z,15Z)) + S-Adenosylhomocysteine; catalysed by Phosphatidylethanolamine N-methyltransferase
6. S-Adenosylmethionine + PE-NMe2(22:1(13Z)/18:4(6Z,9Z,12Z,15Z)) => S-Adenosylhomocysteine + PC(22:1(13Z)/18:4(6Z,9Z,12Z,15Z)); catalysed by Phosphatidylethanolamine N-methyltransferase
7. Choline + Adenosine triphosphate => Phosphorylcholine + Adenosine diphosphate; catalysed by Choline/ethanolamine kinase
8. Phosphorylcholine + Cytidine triphosphate + Hydrogen Ion => CDP-Choline + Pyrophosphate; catalysed by Choline-phosphate cytidylyltransferase (PCYT2)
9. CDP-Choline + DG(22:1(13Z)/18:4(6Z,9Z,12Z,15Z)/0:0) => Cytidine monophosphate + Hydrogen Ion + PC(22:1(13Z)/18:4(6Z,9Z,12Z,15Z)); catalysed by Choline/ethanolaminephosphotransferase
10. Phosphorylcholine => CDP-Choline; catalysed by Choline-phosphate cytidylyltransferase A (PCYT2)
11. PS(22:1(13Z)/18:4(6Z,9Z,12Z,15Z)) => PE(22:1(13Z)/18:4(6Z,9Z,12Z,15Z)) + Carbon dioxide; catalysed by Phosphatidylserine decarboxylase

References
PMID 16305752, PMID 19393038, PMID 6859873